A KEGG organism pathway
Organism: Alcaligenes faecalis JQ135 (Prokaryotes > Bacteria > Betaproteobacteria > Alcaligenes)
Derived from the reference map by orthology, which does not show that the pathway is active here.

## Reactions
- Penicillin => 6-Aminopenicillanate. Penicillin + H2O <=> Carboxylate + 6-Aminopenicillanate (R02170, EC 3.5.1.11). Catalysed by penicillin G amidase: AFA_10575, AFA_15015.
- Penicillin => Penicilloic acid. Penicillin + H2O <=> Penicilloic acid (R06363, EC 3.5.2.6). Catalysed by beta-lactamase class A: AFA_11715.

The pathway described above: Penicillin and cephalosporin biosynthesis - Alcaligenes faecalis JQ135
KEGG pathway afq00311
Class: Metabolism > Biosynthesis of other secondary metabolites

Penicillins (Penams) and cephalosporins (cephems) are beta-lactam antibiotics containing 6-aminopenicillanate (6-APA) and 7-aminocephalosporanate (7-ACA) nuclei, respectively. 6-APA and 7-ACA are key intermediates for a variety of semisynthetic penicillin and cephalosporin derivatives. Penicillins are produced only by fungi, while cephalosporins (including cephamycins) are produced by fungi and bacteria. Both antibiotics are synthesized from L-2-aminoadipate, L-cysteine and L-valine through a common pathway. It starts with the condensation of these three amino acids by the non-ribosomal peptide synthetase to form the tripeptide delta-(L-2-aminoadipyl)-L-cysteinyl-D-valine (ACV). The linear ACV tripeptide is then converted to bicyclic isopenicillin N by isopenicillin N synthase, in which the beta-lactam ring is formed. Isopenicillin N is the branch point of penicillin and cephalosporin pathways.
